One subsystem of EMBL GEMs Klebsiella aerogenes KCTC 2190, a genome-scale metabolic model of Klebsiella aerogenes KCTC 2190: 14 reactions and 19 genes.
The model file names no subsystems; reactions are grouped by the subsystem or pathway that their identifiers have in BiGG, VMH, KEGG or MetaCyc, so a group may be only a fragment of its pathway.

reaction | equation | compartment | EC | gene rule | PMID
4 hydroxybenzoate NADPHoxygen oxidoreductase  3 hydroxylating | 4-Hydroxybenzoate + H+ + Nicotinamide adenine dinucleotide phosphate - reduced + O2 -> H2O + Nicotinamide adenine dinucleotide phosphate + 3,4-Dihydroxybenzoate | cytosol | 1.14.13.33 | YP_004592293.1 | -
Protocatechuate 3 4 dioxygenase | O2 + 3,4-Dihydroxybenzoate -> 2 H+ + Cis,cis-Butadiene-1,2,4-tricarboxylate | cytosol | 1.13.11.3 | YP_004594243.1 and YP_004594244.1 | -
MUCCY kt | H+ + Cis,cis-Butadiene-1,2,4-tricarboxylate -> 4-Carboxymuconolactone | cytosol | 5.5.1.2 | YP_004593823.1 | -
4CMLCL kt | H+ + 4-Carboxymuconolactone -> CO2 + 5-Oxo-4,5-dihydrofuran-2-acetate | cytosol | 4.1.1.44 | YP_004593825.1 | -
Mucolactone isomerase | Mucolactone <-> 5-Oxo-4,5-dihydrofuran-2-acetate | cytosol | 5.3.3.4 | YP_004594167.1 | -
3-oxoadipate enol-lactone hydrolase | H2O + 5-Oxo-4,5-dihydrofuran-2-acetate -> H+ + 3-Oxoadipate | cytosol | 3.1.1.24 | YP_004593824.1 | -
3-oxoadipate CoA-transferase | Succinyl-CoA + 3-Oxoadipate -> 3-Oxoadipyl-CoA + Succinate | cytosol | 2.8.3.6 | YP_004593820.1 and YP_004593821.1 | -
Benzoate 1,2-dioxygenase | H+ + Nicotinamide adenine dinucleotide - reduced + O2 + Benzoate -> Nicotinamide adenine dinucleotide + Cis-1,2-Dihydroxycyclohexa-3,5-diene-1-carboxylate | cytosol | 1.14.12.10 | YP_004594163.1 and YP_004594164.1 and YP_004594165.1 | -
1,2-dihydrodihydroxybenzoate dehydrogenase | Nicotinamide adenine dinucleotide + Cis-1,2-Dihydroxycyclohexa-3,5-diene-1-carboxylate -> CO2 + Nicotinamide adenine dinucleotide - reduced + Catechol | cytosol | 1.3.1.25 | YP_004594162.1 | -
Catechol 1,2-dioxygenase; | O2 + Catechol -> 2 H+ + Cis,cis-Muconate | cytosol | 1.13.11.1 | YP_004594166.1 | -
Muconate cycloisomerase | H+ + Cis,cis-Muconate <-> Mucolactone | cytosol | 5.5.1.1 | YP_004594168.1 | -
Dehydroshikimate dehydratase | 3-Dehydroshikimate -> H2O + 3,4-Dihydroxybenzoate | cytosol | 4.2.1.118 | YP_004593626.1 | -
VanillinNAD oxidoreductase | H2O + Nicotinamide adenine dinucleotide + Vanillin -> 2 H+ + Nicotinamide adenine dinucleotide - reduced + Vanillate | cytosol | 1.2.1.67 | YP_004594208.1 | -
Vanillateoxygen oxidoreductase  demethylating | H+ + Nicotinamide adenine dinucleotide - reduced + O2 + Vanillate -> Formaldehyde + H2O + Nicotinamide adenine dinucleotide + 3,4-Dihydroxybenzoate | cytosol | 1.14.13.82 | YP_004590682.1 and YP_004590823.1 | -

Subsystem: Aromatic Compounds Degradation, B Ketoadipate pathway